Valine, leucine and isoleucine degradation in Francisella tularensis subsp. tularensis str. SCHU S4 substr. NR-28534
Subsystem of 1341656.4 (emmamglass/Bacterial_Pathogens_GENRE_Database), a genome-scale metabolic model of Francisella tularensis subsp. tularensis str. SCHU S4 substr. NR-28534. It holds 18 reactions and 7 genes.
The model file names no subsystems; reactions are grouped by the subsystem or pathway that their identifiers have in BiGG, VMH, KEGG or MetaCyc, so a group may be only a fragment of its pathway.
Gene identifiers with a prefix, such as ftq:RO31_1964, appear to be sequence matches in KEGG and can belong to other species.

reaction | equation | compartment | EC | gene rule | PMID
rxn35544_c: 3-Hydroxy-2-methylpropanoate:NAD+ oxidoreductase | (2R)-3-hydroxy-2-methylpropanoate + NAD <-> (2S)-2-methyl-3-oxopropanoate + NADH + H+ | cytosol | 1.1.1.31, 1.1.1.35 | ftq:RO31_1964 | -
rxn32720_c: (S)-Methylmalonate semialdehyde:NAD+ oxidoreductase | 3-Oxo-2-methylpropanoate + H2O + NAD <-> Methylmalonate + NADH + 2 H+ | cytosol | 1.2.1.3 | ftu:FTT_0552 | -
rxn38055_c: Valine Transaminase | L-Valine + 2-Oxoglutarate <-> L-Glutamate + 3-Methyl-2-oxobutanoate | cytosol | 2.6.1.42, 2.6.1.6 | ftu:FTT_0251 | -
rxn38053_c: Isoleucine Transaminase | 2-Oxoglutarate + L-Isoleucine <-> 3MOP + L-Glutamate | cytosol | 2.6.1.42 | ftu:FTT_0251 | -
rxn38054_c: BRANCHED-CHAINAMINOTRANSFERLEU-RXN | L-Leucine + 2-Oxoglutarate <-> 4MOP + L-Glutamate | cytosol | 2.6.1.42, 2.6.1.6, 2.6.1.67 | ftu:FTT_0251 | -
rxn35554_c: 3-methyl-2-oxobutanoate dehydrogenase, 4-Methyl-2-oxopentanoate transforming | TPP + H+ + 4MOP <-> 3-Methyl-1-hydroxybutyl-TPP + CO2 | cytosol | 1.2.4.4 | phm:PSMK_10410 | -
rxn07433_c: rxn07433 | Lipoamide + 3-Methyl-1-hydroxybutyl-TPP <-> S-(3-Methylbutanoyl)-dihydrolipoamide-E + TPP + H+ | cytosol | 1.2.4.4 | phm:PSMK_10410 | -
rxn07435_c: rxn07435 | 2-Methyl-1-hydroxybutyl-TPP + Lipoamide <-> S-(2-Methylbutanoyl)-dihydrolipoamide-E + TPP + H+ | cytosol | 1.2.4.4 | phm:PSMK_10410 | -
rxn35553_c: 3-methyl-2-oxobutanoate dehydrogenase, 3-Methyl-2-oxopentanoate transforming | TPP + H+ + 3MOP <-> CO2 + 2-Methyl-1-hydroxybutyl-TPP | cytosol | 1.2.4.4 | phm:PSMK_10410 | -
rxn35551_c: 3-methyl-2-oxobutanoate dehydrogenase, 2-Methyl-1-hydroxypropyl-ThPP transforming | 2-Methyl-1-hydroxypropyl-TPP + Lipoamide <-> TPP + S-(2-Methylpropionyl)-dihydrolipoamide | cytosol | 1.2.4.4 | phm:PSMK_10410 | -
rxn35549_c: 3-methyl-2-oxobutanoate dehydrogenase | TPP + H+ + 3-Methyl-2-oxobutanoate <-> CO2 + 2-Methyl-1-hydroxypropyl-TPP | cytosol | 1.2.4.4 | phm:PSMK_10410 | -
rxn33120_c: Acetyl-Coa C-Acyltransferase | 2-Methylacetoacetyl-CoA + CoA <-> Acetyl-CoA + Propionyl-CoA | cytosol | 2.3.1.16, 2.3.1.9 | ftu:FTT_1531 | -
rxn15392_c: 2-Methylbutanoyl-Coa:(Acceptor) Oxidoreductase | 2-Methylbutyryl-CoA + A <-> Tiglyl-CoA + AH2 | cytosol | 1.3.8.1, 1.3.99.12, 1.3.99.3 | ftu:FTT_1529 | -
rxn37861_c: Unsaturated Acyl-Coa Hydratase | 2-methyl-3-hydroxy-butyryl-CoA <-> H2O + Tiglyl-CoA | cytosol | 4.2.1.17 | dex:HWD60_13890 | -
rxn14277_c: 2-methylpropanoyl-CoA:(acceptor) 2,3-oxidoreductase | Isobutyryl-CoA + A <-> Methacrylyl-CoA + AH2 | cytosol | 1.3.8.1, 1.3.99.-, 1.3.99.12 | ftu:FTT_1529 | -
rxn02949_c: (S)-3-Hydroxyisobutyryl-CoA hydro-lyase | H2O + Methacrylyl-CoA <-> (S)-3-Hydroxyisobutyryl-CoA | cytosol | 4.2.1.17 | dex:HWD60_13890 | -
rxn27956_c: Isovaleryl-Coa Dehydrogenase | Isovaleryl-CoA + FAD <-> FADH2 + Dimethylacryloyl-CoA | cytosol | 1.3.8.4, 1.3.99.10, 1.3.99.3 | ftu:FTT_1529 | -
rxn35541_c: Enoyl-Coa Hydratase, 3-Hydroxyisovaleryl-Coa Forming | H2O + Dimethylacryloyl-CoA <-> 3-Hydroxyisovaleryl-CoA | cytosol | 4.2.1.17 | dex:HWD60_13890 | -